SRR9206458.asm1 (Gibbons-Lab/2021_microbiome_course_data): Glycolysis / Gluconeogenesis
Organism: an organism or community that the file does not name
29 reactions and 36 genes.
The model file names no subsystems; reactions are grouped by the subsystem or pathway that their identifiers have in BiGG, VMH, KEGG or MetaCyc, so a group may be only a fragment of its pathway.

1. Alcohol dehydrogenase (ethanol, NADP) (ALCD2y), EC 1.1.1.1, 1.1.1.184, 1.1.1.2, 1.1.1.21, 1.1.1.71
   Ethanol + NADP+ <=> Acetaldehyde + H+ + NADPH  (cytosol)
   Genes: k141_25_54

2. Enolase (ENO), EC 4.2.1.11
   D-Glycerate 2-phosphate <=> H2O + Phosphoenolpyruvate  (cytosol)
   Genes: k141_51_381

3. Pyruvate kinase (PYK), EC 2.7.1.40
   ADP + H+ + Phosphoenolpyruvate => ATP + Pyruvate  (cytosol)
   Genes: k141_14_57 or k141_20_54

4. L-lactate dehydrogenase (LDH_L), EC 1.1.1.27
   L-Lactate + NAD+ <=> H+ + NADH + Pyruvate  (cytosol)
   Genes: k141_51_402

5. Pyruvate dehydrogenase (PDH), EC 1.2.1.51, 1.2.4.1, 1.8.1.4, 2.3.1.12
   CoA + NAD+ + Pyruvate => Acetyl-CoA + CO2 + NADH  (cytosol)
   Genes: k141_30_37 or k141_46_171

6. Pyruvate-ferredoxin oxidoreductase (POR_syn), EC 1.2.7.1, 1.2.7.11
   CoA + 2 Oxidized ferredoxin + Pyruvate => Acetyl-CoA + CO2 + 2 Reduced ferredoxin + H+  (cytosol)
   Genes: k141_14_28 or (k141_14_28 and k141_46_153 and k141_46_154 and k141_46_155)

7. Phosphoenolpyruvate synthase (PPS), EC 2.7.9.2
   ATP + H2O + Pyruvate => AMP + 2 H+ + Phosphoenolpyruvate + Phosphate  (cytosol)
   Genes: k141_35_62

8. Glucose-1-phosphatase (G1PP), EC 3.1.3.10
   D-Glucose 1-phosphate + H2O => D-Glucose + Phosphate  (cytosol)
   Genes: k141_34_20

9. Aldose 1-epimerase (glucose) (GALM1)
   D-Glucose (glc__bD_c) <=> D-Glucose (glc__D_c)  (cytosol)
   Genes: k141_45_22

10. Hexokinase (D-glucose:ATP) (HEX1), EC 2.7.1.1, 2.7.1.2
   ATP + D-Glucose => ADP + D-Glucose 6-phosphate + H+  (cytosol)
   Genes: k141_51_118 or k141_62_108

11. Glucose-6-phosphate phosphatase (G6PP), EC 3.1.3.58, 3.1.3.9
   D-Glucose 6-phosphate + H2O => D-Glucose + Phosphate  (cytosol)
   Genes: k141_34_20

12. Glucose-6-phosphate isomerase (PGI), EC 5.3.1.9
   D-Glucose 6-phosphate <=> D-Fructose 6-phosphate  (cytosol)
   Genes: k141_25_188

13. Fructose 6-phosphate aldolase (F6PA), EC 4.1.2
   D-Fructose 6-phosphate <=> Dihydroxyacetone + Glyceraldehyde 3-phosphate  (cytosol)
   Genes: k141_32_1

14. Fructose-bisphosphate aldolase (FBA), EC 4.1.2.13
   D-Fructose 1,6-bisphosphate <=> Dihydroxyacetone phosphate + Glyceraldehyde 3-phosphate  (cytosol)
   Genes: k141_46_117 or k141_51_293

15. Triose-phosphate isomerase (TPI), EC 5.3.1.1
   Dihydroxyacetone phosphate <=> Glyceraldehyde 3-phosphate  (cytosol)
   Genes: k141_23_70 or k141_31_160

16. Glyceraldehyde-3-phosphate dehydrogenase (GAPD), EC 1.2.1.12, 1.2.1.59
   Glyceraldehyde 3-phosphate + NAD+ + Phosphate <=> 3-Phospho-D-glyceroyl phosphate + H+ + NADH  (cytosol)
   Genes: k141_51_493

17. Phosphoglycerate kinase (PGK), EC 2.7.2.3
   3-Phospho-D-glycerate + ATP <=> 3-Phospho-D-glyceroyl phosphate + ADP  (cytosol)
   Genes: k141_31_160

18. Glucose 6 phosphate isomerase (G6PI3), EC 5.3.1.9
   Beta D glucose 6 phosphate <=> D-Fructose 6-phosphate  (cytosol)
   Genes: k141_25_188

19. Phosphofructokinase (PFK), EC 2.7.1.11
   ATP + D-Fructose 6-phosphate => ADP + D-Fructose 1,6-bisphosphate + H+  (cytosol)
   Genes: k141_25_85 or k141_34_144 or (k141_25_85 and k141_34_144)

20. Fructose-bisphosphatase (FBP), EC 3.1.3.11
   D-Fructose 1,6-bisphosphate + H2O => D-Fructose 6-phosphate + Phosphate  (cytosol)
   Genes: k141_14_34

21. Glucose-6-phosphateisomerase,glycosome (PGI1c)
   Alpha-D-glucose 6 phosphate <=> D-Fructose 6-phosphate  (cytosol)
   Genes: k141_25_188

22. Phosphofructokinase (ppi-dependent (PFK_ppi), EC 2.7.1.90
   D-Fructose 1,6-bisphosphate + H+ + Phosphate => D-Fructose 6-phosphate + Diphosphate  (cytosol)
   Genes: k141_34_144

23. Glucose-1-phosphatase (G1PPpp), EC 3.1.3.10
   D-Glucose 1-phosphate + H2O => D-Glucose + Phosphate  (periplasm)
   Genes: k141_62_44

24. Glycine-cleavage complex (GCCc), EC 1.8.1.4
   Dihydrolipolprotein H2S2X + NAD+ => H+ + Lipoylprotein S2X + NADH  (cytosol)
   Genes: k141_30_37 or k141_46_171 or (k141_30_37 and k141_46_171) or (k141_46_171 and k141_51_342 and k141_51_403)

25. Phosphoenolpyruvate carboxykinase (GTP) (PEPCK_re), EC 4.1.1.32
   GTP + Oxaloacetate => CO2 + GDP + Phosphoenolpyruvate  (cytosol)
   Genes: k141_51_154

26. Phosphoglucomutase (PGCM), EC 5.4.2.2, 5.4.2.5
   D-Glucose 1-phosphate <=> Alpha-D-glucose 6 phosphate  (cytosol)
   Genes: k141_46_187

27. Phosphoglycerate mutase (PGM), EC 5.4.2.1, 5.4.2.11, 5.4.2.12
   D-Glycerate 2-phosphate <=> 3-Phospho-D-glycerate  (cytosol)
   Genes: k141_34_61 or k141_46_115

28. 1,4-alpha-glucan branching enzyme (glycogen -> bglycogen) (GLBRAN2), EC 2.4.1.18
   Glycogen C6H10O5 => Branching glycogen  (cytosol)
   Genes: k141_30_12 or k141_34_246

29. Glycogen debranching enzyme (bglycogen -> glycogen) (GLDBRAN2), EC 2.4.1.18
   Branching glycogen => Glycogen C6H10O5  (cytosol)
   Genes: k141_23_42

Genes: k141_25_54, k141_51_381, k141_32_1, k141_46_117, k141_51_293, k141_14_34, k141_34_20, k141_62_44, k141_25_188, k141_45_22, k141_51_493, k141_30_37, k141_46_171, k141_51_342, k141_51_403, k141_30_12, k141_34_246, k141_23_42, k141_51_118, k141_62_108, k141_51_402, k141_51_154, k141_25_85, k141_34_144, k141_46_187, k141_31_160, k141_34_61, k141_46_115, k141_14_28, k141_46_153, k141_46_154, k141_46_155, k141_35_62, k141_14_57, k141_20_54, k141_23_70